Phosphotransferase system (PTS) - Achromobacter sp. JD417
KEGG pathway achj02060
Organism: Achromobacter sp. JD417 (Prokaryotes > Bacteria > Betaproteobacteria > Achromobacter)
Derived from the reference map by orthology, which does not show that the pathway is active here.
Only part of this genome's gene assignments is listed here.
Class: Environmental Information Processing > Membrane transport

The phosphoenolpyruvate (PEP)-dependent phosphotransferase system (PTS) is a major mechanism used by bacteria for uptake of carbohydrates, particularly hexoses, hexitols, and disaccharides, where the source of energy is from PEP. The PTS consists of two general components, enzyme I (EI) and histidine phosphocarrier protein (HPr), and of membrane-bound sugar specific permeases (enzymes II). Each enzyme II (EII) complex consists of one or two hydrophobic integral membrane domains (domains C and D) and two hydrophilic domains (domains A and B). EII complexes may exist as distinct proteins or as a single multidomain protein. The PTS catalyzes the uptake of carbohydrates and their conversion into their respective phosphoesters during transport. There are four successive phosphoryl transfers in the PTS. Initial autophosphorylation of EI, using PEP as a substrate, is followed by transfer of the phosphoryl group from EI to HPr. EIIA catalyzes the self-phosphoryl transfer from HPr after which the phosphoryl group is transferred to histidine or cysteine residues of EIIB. The sugar is transported through the membrane-bound EIIC and is phosphorylated by the appropriate sugar-specific EIIB.

## Genes
ptsP (LN047_09460): phosphoenolpyruvate-protein phosphotransferase (PTS system enzyme I) [K08483; EC 2.7.3.9]
